Common Pathway For Synthesis of Aromatic Compounds (DAHP synthase to chorismate) in Clostridium tetani E88
Subsystem of Clostridium tetani E88 SEED model (ModelSEED/ProjectNotebooks), a genome-scale metabolic model of Clostridium tetani E88. It holds 7 reactions and 7 genes.

reaction | equation | compartment | EC | gene rule | PMID
Shikimate:NADP+ 5-oxidoreductase | NADP + Shikimate ⇌ NADPH + H+ + 3-Dehydroshikimate | cytosol | 1.1.1.25 | peg.981 | -
Phosphoenolpyruvate:D-erythrose-4-phosphate | H2O + Phosphoenolpyruvate + D-Erythrose4-phosphate → Phosphate + H+ + DAHP | cytosol | 2.5.1.54 | peg.1446 | -
2-Dehydro-3-deoxy-D-arabino-heptonate 7-phosphate phosphate-lyase | DAHP → Phosphate + H+ + 5-Dehydroquinate | cytosol | 4.2.3.4 | peg.1448 | -
3-Dehydroquinate hydro-lyase | 5-Dehydroquinate → H2O + 3-Dehydroshikimate | cytosol | 4.2.1.10 | peg.1423 | -
ATP:shikimate 3-phosphotransferase | ATP + Shikimate ⇌ ADP + 3-phosphoshikimate | cytosol | 2.7.1.71 | peg.1424 | -
Phosphoenolpyruvate:3-phosphoshikimate | Phosphoenolpyruvate + 3-phosphoshikimate ⇌ Phosphate + H+ + 5-O--1-Carboxyvinyl-3-phosphoshikimate | cytosol | 2.5.1.19 | peg.1445 | -
5-O-(1-Carboxyvinyl)-3-phosphoshikimate phosphate-lyase | 5-O--1-Carboxyvinyl-3-phosphoshikimate → Phosphate + H+ + Chorismate | cytosol | 4.2.3.5 | peg.1887 | -

Genes: peg.981, peg.1445, peg.1448, peg.1423, peg.1446, peg.1887, peg.1424